One subsystem of Path2Models BMID000000141155, a genome-scale metabolic model of Burkholderia cenocepacia (strain HI2424): 3 reactions and 22 genes.
The model assigns no subsystems; reactions are grouped by the KEGG pathway of their KEGG reaction, so a group may be only a fragment of its pathway. Arrows are two-way because the pipeline did not curate directions.

- H(+) + beta-D-glucose 6-phosphate(2-) + ADP <=> ATP + D-glucopyranose in the intracellular. ATP:D-glucose 6-phosphotransferase (EC 2.7.1.1, 2.7.1.2), encoded by Bcen2424_0965.
- 2 H(+) + flavin mononucleotide + NADPH <=> FMNH2 + NADP(+) in the intracellular. FMNH2:NADP+ oxidoreductase (EC 1.5.1.-, 1.5.1.29, 1.5.1.38, 1.5.1.39), encoded by Bcen2424_5177 or Bcen2424_6155 or MetaCyc_GHR7_6235_MONOMER or MetaCyc_GHR7_3270_MONOMER or MetaCyc_GHR7_3729_MONOMER or MetaCyc_GHR7_5252_MONOMER or MetaCyc_GHR7_5769_MONOMER.
- 2 H(+) + NADH(2-) + flavin mononucleotide <=> FMNH2 + NAD(+) in the intracellular. FMNH2:NAD+ oxidoreductase (EC 1.5.1.-, 1.5.1.29, 1.5.1.39, 1.5.1.41, 1.5.1.42), encoded by Bcen2424_5177 or Bcen2424_6155 or MetaCyc_GHR7_6938_MONOMER or MetaCyc_GHR7_6993_MONOMER or MetaCyc_GHR7_6438_MONOMER or MetaCyc_GHR7_3337_MONOMER or MetaCyc_GHR7_3528_MONOMER or MetaCyc_GHR7_3837_MONOMER or MetaCyc_GHR7_4347_MONOMER or MetaCyc_GHR7_4838_MONOMER or MetaCyc_GHR7_5157_MONOMER or MetaCyc_GHR7_5457_MONOMER or MetaCyc_GHR7_5493_MONOMER or MetaCyc_GHR7_76_MONOMER or MetaCyc_GHR7_1277_MONOMER or MetaCyc_GHR7_1383_MONOMER.

Subsystem: Butirosin and neomycin biosynthesis